AGORA2 Acinetobacter baumannii AB 515 8: Fatty acid synthesis
Organism: Acinetobacter baumannii AB 515 8
131 reactions and 27 genes.

- 10-methyl-trans-undec-2-enoyl-ACP + H+ + NADH => 10-methyl-undecanoyl-ACP + NAD+ in the cytosol. 10-methyl-trans-undec-2-enoyl-ACPNAD+ oxidoreductase (A-specific) (EC 1.3.1.9), encoded by B761_RS0110815.
- 10-methyl-undecanoyl-ACP + H+ + Malonyl-[acyl-carrier protein] => 12-methyl-3-oxo-tridecanoyl-ACP + acyl carrier protein + CO2 in the cytosol. 10-methyl-undecanoyl-ACPmalonyl-[acyl-carrier-protein] C-acyltransferase (decarboxylating) (EC 2.3.1.41), encoded by B761_RS0107525 and unknown gene.
- 12-methyl-3-oxo-tridecanoyl-ACP + H+ + NADPH <=> 12-methyl-3-hydroxy-tridecanoyl-ACP + NADP+ in the cytosol. 12-methyl-3-oxo-tridecanoyl-ACPNADP+ oxidoreductase (EC 1.1.1.100), encoded by B761_RS0110535 or B761_RS0106825 or B761_RS0106755 or B761_RS0103695 or B761_RS0100275.
- acyl carrier protein + CO2 + H2O + Myristoyl-ACP (n-C14:0ACP) + 2 NADP+ => Dodecanoyl-ACP (n-C12:0ACP) + 3 H+ + Malonyl-[acyl-carrier protein] + 2 NADPH in the cytosol. Fatty-acyl-ACP synthase (n-C14:0ACP), reversed, no gene assigned.
- Dodecanoyl-ACP (n-C12:0ACP) + H+ + Malonyl-[acyl-carrier protein] => 3-Oxotetradecanoyl-[acyl-carrier protein] + acyl carrier protein + CO2 in the cytosol. 3-oxoacyl-[acyl-carrier-protein] synthase (n-C14:0) (EC 2.3.1.41), encoded by (unknown gene and B761_RS0107525) or (B761_RS0104420 or B761_RS0105900).
- 3-Oxotetradecanoyl-[acyl-carrier protein] + H+ + NADPH <=> (R)-3-Hydroxytetradecanoyl-[acyl-carrier protein] + NADP+ in the cytosol. 3-oxoacyl-[acyl-carrier-protein] reductase (n-C14:0) (EC 1.1.1.100), encoded by B761_RS0100275 or B761_RS0103695 or B761_RS0106755 or B761_RS0110535 or B761_RS0106825.
- (R)-3-Hydroxytetradecanoyl-[acyl-carrier protein] => H2O + trans-Tetradec-2-enoyl-[acyl-carrier protein] in the cytosol. 3-hydroxyacyl-[acyl-carrier-protein] dehydratase (n-C14:0) (EC 4.2.1.59), no gene assigned.
- H+ + NADH + trans-Tetradec-2-enoyl-[acyl-carrier protein] => Myristoyl-ACP (n-C14:0ACP) + NAD+ in the cytosol. enoyl-[acyl-carrier-protein] reductase (NADH) (n-C14:0) (EC 1.3.1.9), encoded by B761_RS0110815.
- H+ + Malonyl-[acyl-carrier protein] + Myristoyl-ACP (n-C14:0ACP) => 3-Oxohexadecanoyl-[acyl-carrier protein] + acyl carrier protein + CO2 in the cytosol. 3-oxoacyl-[acyl-carrier-protein] synthase (n-C16:0) (EC 2.3.1.41), encoded by (unknown gene and B761_RS0107525) or (B761_RS0105900 or B761_RS0104420).
- 3-Oxohexadecanoyl-[acyl-carrier protein] + H+ + NADPH <=> R-3-hydroxypalmitoyl-[acyl-carrier protein] + NADP+ in the cytosol. 3-oxoacyl-[acyl-carrier-protein] reductase (n-C16:0) (EC 1.1.1.100), encoded by B761_RS0100275 or B761_RS0103695 or B761_RS0106825 or B761_RS0110535 or B761_RS0106755.
- H+ + Malonyl-[acyl-carrier protein] + Octanoyl-ACP (n-C8:0ACP) => 3-Oxodecanoyl-[acyl-carrier protein] + acyl carrier protein + CO2 in the cytosol. 3-oxoacyl-[acyl-carrier-protein] synthase (n-C10:0) (EC 2.3.1.41), encoded by (B761_RS0107525 and unknown gene) or (B761_RS0105900 or B761_RS0104420).
- 3-Oxodecanoyl-[acyl-carrier protein] + H+ + NADPH <=> (R)-3-Hydroxydecanoyl-[acyl-carrier protein] + NADP+ in the cytosol. 3-oxoacyl-[acyl-carrier-protein] reductase (n-C10:0) (EC 1.1.1.100), encoded by B761_RS0106755 or B761_RS0110535 or B761_RS0106825 or B761_RS0103695 or B761_RS0100275.
- (R)-3-Hydroxydecanoyl-[acyl-carrier protein] => H2O + trans-Dec-2-enoyl-[acyl-carrier protein] in the cytosol. 3-hydroxyacyl-[acyl-carrier-protein] dehydratase (n-C10:0) (EC 4.2.1.59), no gene assigned.
- H+ + NADH + trans-Dec-2-enoyl-[acyl-carrier protein] => Decanoyl-ACP (n-C10:0ACP) + NAD+ in the cytosol. enoyl-[acyl-carrier-protein] reductase (NADH) (n-C10:0) (EC 1.3.1.9), encoded by B761_RS0110815.
- Decanoyl-ACP (n-C10:0ACP) + H+ + Malonyl-[acyl-carrier protein] => 3-Oxododecanoyl-[acyl-carrier protein] + acyl carrier protein + CO2 in the cytosol. 3-oxoacyl-[acyl-carrier-protein] synthase (n-C12:0) (EC 2.3.1.41), encoded by (B761_RS0107525 and unknown gene) or (B761_RS0104420 or B761_RS0105900).
- 3-Oxododecanoyl-[acyl-carrier protein] + H+ + NADPH <=> (R)-3-Hydroxydodecanoyl-[acyl-carrier protein] + NADP+ in the cytosol. 3-oxoacyl-[acyl-carrier-protein] reductase (n-C12:0) (EC 1.1.1.100), encoded by B761_RS0103695 or B761_RS0100275 or B761_RS0106825 or B761_RS0110535 or B761_RS0106755.
- (R)-3-Hydroxydodecanoyl-[acyl-carrier protein] => H2O + trans-Dodec-2-enoyl-[acyl-carrier protein] in the cytosol. 3-hydroxyacyl-[acyl-carrier-protein] dehydratase (n-C12:0) (EC 4.2.1.59), no gene assigned.
- H+ + NADH + trans-Dodec-2-enoyl-[acyl-carrier protein] => Dodecanoyl-ACP (n-C12:0ACP) + NAD+ in the cytosol. enoyl-[acyl-carrier-protein] reductase (NADH) (n-C12:0) (EC 1.3.1.9), encoded by B761_RS0110815.
- 10-methyl-dodecanoyl-ACP + H+ + Malonyl-[acyl-carrier protein] => 12-methyl-3-oxo-tetra-decanoyl-ACP + acyl carrier protein + CO2 in the cytosol. 10-methyl-dodecanoyl-ACPmalonyl-[acyl-carrier-protein] C-acyltransferase (decarboxylating) (EC 2.3.1.41), encoded by unknown gene and B761_RS0107525.
- 12-methyl-3-oxo-tetra-decanoyl-ACP + H+ + NADPH <=> 12-methyl-3-hydroxy-tetra-decanoyl-ACP + NADP+ in the cytosol. 12-methyl-3-oxo-tetra-decanoyl-ACPNADP+ oxidoreductase (EC 1.1.1.100), encoded by B761_RS0106755 or B761_RS0110535 or B761_RS0106825 or B761_RS0103695 or B761_RS0100275.
- 12-methyl-3-hydroxy-tetra-decanoyl-ACP => 12-methyl-trans-tetra-dec-2-enoyl-ACP + H2O in the cytosol. 12-methyl-3-hydroxy-tetra-decanoyl-ACP hydro-lyase (EC 4.2.1.59), no gene assigned.
- 12-methyl-trans-tetra-dec-2-enoyl-ACP + H+ + NADH => 12-methyl-tetra-decanoyl-ACP + NAD+ in the cytosol. 12-methyl-trans-tetra-dec-2-enoyl-ACPNAD+ oxidoreductase (A-specific) (EC 1.3.1.9), encoded by B761_RS0110815.
- 12-methyl-tetra-decanoyl-ACP + H+ + Malonyl-[acyl-carrier protein] => 14-methyl-3-oxo-hexa-decanoyl-ACP + acyl carrier protein + CO2 in the cytosol. 12-methyl-tetra-decanoyl-ACPmalonyl-[acyl-carrier-protein] C-acyltransferase (decarboxylating) (EC 2.3.1.41), encoded by unknown gene and B761_RS0107525.
- 14-methyl-3-oxo-hexa-decanoyl-ACP + H+ + NADPH <=> 14-methyl-3-hydroxy-hexa-decanoyl-ACP + NADP+ in the cytosol. 14-methyl-3-oxo-hexa-decanoyl-ACPNADP+ oxidoreductase (EC 1.1.1.100), encoded by B761_RS0106825 or B761_RS0110535 or B761_RS0106755 or B761_RS0100275 or B761_RS0103695.
- 14-methyl-3-hydroxy-hexa-decanoyl-ACP => 14-methyl-trans-hexa-dec-2-enoyl-ACP + H2O in the cytosol. 14-methyl-3-hydroxy-hexa-decanoyl-ACP hydro-lyase (EC 4.2.1.59), no gene assigned.
- 14-methyl-trans-hexa-dec-2-enoyl-ACP + H+ + NADH => 14-methyl-hexa-decanoyl-ACP + NAD+ in the cytosol. 14-methyl-trans-hexa-dec-2-enoyl-ACPNAD+ oxidoreductase (A-specific) (EC 1.3.1.9), encoded by B761_RS0110815.
- 11-methyl-dodecanoyl-ACP + H+ + Malonyl-[acyl-carrier protein] => 13-methyl-3-oxo-tetra-decanoyl-ACP + acyl carrier protein + CO2 in the cytosol. 11-methyl-dodecanoyl-ACPmalonyl-[acyl-carrier-protein] C-acyltransferase (decarboxylating) (EC 2.3.1.41), encoded by B761_RS0107525 and unknown gene.
- 13-methyl-3-oxo-tetra-decanoyl-ACP + H+ + NADPH <=> 13-methyl-3-hydroxy-tetra-decanoyl-ACP + NADP+ in the cytosol. 13-methyl-3-oxo-tetra-decanoyl-ACPNADP+ oxidoreductase (EC 1.1.1.100), encoded by B761_RS0103695 or B761_RS0100275 or B761_RS0106825 or B761_RS0110535 or B761_RS0106755.
- 13-methyl-3-hydroxy-tetra-decanoyl-ACP => 13-methyl-trans-tetra-dec-2-enoyl-ACP + H2O in the cytosol. 13-methyl-3-hydroxy-tetra-decanoyl-ACP hydro-lyase (EC 4.2.1.59), no gene assigned.
- 13-methyl-trans-tetra-dec-2-enoyl-ACP + H+ + NADH => 13-methyl-tetra-decanoyl-ACP + NAD+ in the cytosol. 13-methyl-trans-tetra-dec-2-enoyl-ACPNAD+ oxidoreductase (A-specific) (EC 1.3.1.9), encoded by B761_RS0110815.
- 13-methyl-tetra-decanoyl-ACP + H+ + Malonyl-[acyl-carrier protein] => 15-methyl-3-oxo-hexa-decanoyl-ACP + acyl carrier protein + CO2 in the cytosol. 13-methyl-tetra-decanoyl-ACPmalonyl-[acyl-carrier-protein] C-acyltransferase (decarboxylating) (EC 2.3.1.41), encoded by unknown gene and B761_RS0107525.
- 15-methyl-3-oxo-hexa-decanoyl-ACP + H+ + NADPH <=> 15-methyl-3-hydroxy-hexa-decanoyl-ACP + NADP+ in the cytosol. 15-methyl-3-oxo-hexa-decanoyl-ACPNADP+ oxidoreductase (EC 1.1.1.100), encoded by B761_RS0106825 or B761_RS0110535 or B761_RS0106755 or B761_RS0103695 or B761_RS0100275.
- 15-methyl-3-hydroxy-hexa-decanoyl-ACP => 15-methyl-trans-hexa-dec-2-enoyl-ACP + H2O in the cytosol. 15-methyl-3-hydroxy-hexa-decanoyl-ACP hydro-lyase (EC 4.2.1.59), no gene assigned.
- 15-methyl-trans-hexa-dec-2-enoyl-ACP + H+ + NADH => 15-methyl-hexa-decanoyl-ACP + NAD+ in the cytosol. 15-methyl-trans-hexa-dec-2-enoyl-ACPNAD+ oxidoreductase (A-specific) (EC 1.3.1.9), encoded by B761_RS0110815.
- 12-methyl-tridecanoyl-ACP + H+ + Malonyl-[acyl-carrier protein] => 14-methyl-3-oxo-pentadecanoyl-ACP + acyl carrier protein + CO2 in the cytosol. 12-methyl-tridecanoyl-ACPmalonyl-[acyl-carrier-protein] C-acyltransferase (decarboxylating) (EC 2.3.1.41), encoded by B761_RS0107525 and unknown gene.
- 14-methyl-3-oxo-pentadecanoyl-ACP + H+ + NADPH <=> 14-methyl-3-hydroxy-pentadecanoyl-ACP + NADP+ in the cytosol. 14-methyl-3-oxo-pentadecanoyl-ACPNADP+ oxidoreductase (EC 1.1.1.100), encoded by B761_RS0103695 or B761_RS0100275 or B761_RS0110535 or B761_RS0106825 or B761_RS0106755.
- H+ + Malonyl-[acyl-carrier protein] + Palmitoyl-ACP (n-C16:0ACP) => 3-Oxooctadecanoyl-[acyl-carrier protein] + acyl carrier protein + CO2 in the cytosol. 3-oxoacyl-[acyl-carrier-protein] synthase (n-C18:0) (EC 2.3.1.41), encoded by unknown gene and B761_RS0107525.
- 3-Oxooctadecanoyl-[acyl-carrier protein] + H+ + NADPH <=> (R)-3-Hydroxyoctadecanoyl-[acyl-carrier protein] + NADP+ in the cytosol. 3-oxoacyl-[acyl-carrier-protein] reductase (n-C18:0) (EC 1.1.1.100), encoded by B761_RS0100275 or B761_RS0103695 or B761_RS0110535 or B761_RS0106825 or B761_RS0106755.
- (R)-3-Hydroxyoctadecanoyl-[acyl-carrier protein] => H2O + trans-octadec-2-enoyl-[acyl-carrier protein] in the cytosol. 3-hydroxyacyl-[acyl-carrier-protein] dehydratase (n-C18:0) (EC 4.2.1.59), no gene assigned.
- H+ + NADH + trans-octadec-2-enoyl-[acyl-carrier protein] => NAD+ + Octadecanoyl-ACP (n-C18:0ACP) in the cytosol. enoyl-[acyl-carrier-protein] reductase (NADH) (n-C18:0) (EC 1.3.1.9), encoded by B761_RS0110815.
- 2-methylpropionyl-ACP,isobutyryl-ACP + H+ + Malonyl-[acyl-carrier protein] => 4-methyl-3-oxo-pentanoyl-ACP + acyl carrier protein + CO2 in the cytosol. 2-methylpropionyl-ACPmalonyl-[acyl-carrier-protein] C-acyltransferase (decarboxylating) (EC 2.3.1.41), encoded by unknown gene and B761_RS0107525.
- 4-methyl-3-oxo-pentanoyl-ACP + H+ + NADPH <=> 4-methyl-3-hydroxy-pentanoyl-ACP + NADP+ in the cytosol. 4-methyl-3-oxo-pentanoyl-ACPNADP+ oxidoreductase (EC 1.1.1.100), encoded by B761_RS0106755 or B761_RS0110535 or B761_RS0106825 or B761_RS0103695 or B761_RS0100275.
- 3-methylbutanoyl-ACP,isovaleryl-ACP + H+ + Malonyl-[acyl-carrier protein] => 5-methyl-3-oxo-hexanoyl-ACP + acyl carrier protein + CO2 in the cytosol. 3-methylbutanoyl-ACPmalonyl-[acyl-carrier-protein] C-acyltransferase (decarboxylating) (EC 2.3.1.41), encoded by B761_RS0107525 and unknown gene.
- 5-methyl-3-oxo-hexanoyl-ACP + H+ + NADPH <=> 5-methyl-3-hydroxy-hexanoyl-ACP + NADP+ in the cytosol. 5-methyl-3-oxo-hexanoyl-ACPNADP+ oxidoreductase (EC 1.1.1.100), encoded by B761_RS0100275 or B761_RS0103695 or B761_RS0110535 or B761_RS0106825 or B761_RS0106755.
- 5-methyl-3-hydroxy-hexanoyl-ACP => 5-methyl-trans-hex-2-enoyl-ACP + H2O in the cytosol. 5-methyl-3-hydroxy-hexanoyl-ACP hydro-lyase (EC 4.2.1.59), no gene assigned.
- 5-methyl-trans-hex-2-enoyl-ACP + H+ + NADH => 5-methyl-hexanoyl-ACP + NAD+ in the cytosol. 5-methyl-trans-hex-2-enoyl-ACPNAD+ oxidoreductase (A-specific) (EC 1.3.1.9), encoded by B761_RS0110815.
- 5-methyl-hexanoyl-ACP + H+ + Malonyl-[acyl-carrier protein] => 7-methyl-3-oxo-octanoyl-ACP + acyl carrier protein + CO2 in the cytosol. 5-methyl-hexanoyl-ACPmalonyl-[acyl-carrier-protein] C-acyltransferase (decarboxylating) (EC 2.3.1.41), encoded by unknown gene and B761_RS0107525.
- 7-methyl-3-oxo-octanoyl-ACP + H+ + NADPH <=> 7-methyl-3-hydroxy-octanoyl-ACP + NADP+ in the cytosol. 7-methyl-3-oxo-octanoyl-ACPNADP+ oxidoreductase (EC 1.1.1.100), encoded by B761_RS0106755 or B761_RS0110535 or B761_RS0106825 or B761_RS0100275 or B761_RS0103695.
- 7-methyl-3-hydroxy-octanoyl-ACP => 7-methyl-trans-oct-2-enoyl-ACP + H2O in the cytosol. 7-methyl-3-hydroxy-octanoyl-ACP hydro-lyase (EC 4.2.1.59), no gene assigned.
- 7-methyl-trans-oct-2-enoyl-ACP + H+ + NADH => 7-methyl-octanoyl-ACP + NAD+ in the cytosol. 7-methyl-trans-oct-2-enoyl-ACPNAD+ oxidoreductase (A-specific) (EC 1.3.1.9), encoded by B761_RS0110815.
- 7-methyl-octanoyl-ACP + H+ + Malonyl-[acyl-carrier protein] => 9-methyl-3-oxo-decanoyl-ACP + acyl carrier protein + CO2 in the cytosol. 7-methyl-octanoyl-ACPmalonyl-[acyl-carrier-protein] C-acyltransferase (decarboxylating) (EC 2.3.1.41), encoded by B761_RS0107525 and unknown gene.
- 9-methyl-3-oxo-decanoyl-ACP + H+ + NADPH <=> 9-methyl-3-hydroxy-decanoyl-ACP + NADP+ in the cytosol. 9-methyl-3-oxo-decanoyl-ACPNADP+ oxidoreductase (EC 1.1.1.100), encoded by B761_RS0110535 or B761_RS0106825 or B761_RS0106755 or B761_RS0103695 or B761_RS0100275.
- 9-methyl-3-hydroxy-decanoyl-ACP => 9-methyl-trans-dec-2-enoyl-ACP + H2O in the cytosol. 9-methyl-3-hydroxy-decanoyl-ACP hydro-lyase (EC 4.2.1.59), no gene assigned.
- 9-methyl-trans-dec-2-enoyl-ACP + H+ + NADH => 9-methyl-decanoyl-ACP + NAD+ in the cytosol. 9-methyl-trans-dec-2-enoyl-ACPNAD+ oxidoreductase (A-specific) (EC 1.3.1.9), encoded by B761_RS0110815.
- 9-methyl-decanoyl-ACP + H+ + Malonyl-[acyl-carrier protein] => 11-methyl-3-oxo-dodecanoyl-ACP + acyl carrier protein + CO2 in the cytosol. 9-methyl-decanoyl-ACPmalonyl-[acyl-carrier-protein] C-acyltransferase (decarboxylating) (EC 2.3.1.41), encoded by unknown gene and B761_RS0107525.
- 11-methyl-3-oxo-dodecanoyl-ACP + H+ + NADPH <=> 11-methyl-3-hydroxy-dodecanoyl-ACP + NADP+ in the cytosol. 11-methyl-3-oxo-dodecanoyl-ACPNADP+ oxidoreductase (EC 1.1.1.100), encoded by B761_RS0103695 or B761_RS0100275 or B761_RS0106755 or B761_RS0110535 or B761_RS0106825.
- 11-methyl-3-hydroxy-dodecanoyl-ACP => 11-methyl-trans-dodec-2-enoyl-ACP + H2O in the cytosol. 11-methyl-3-hydroxy-dodecanoyl-ACP hydro-lyase (EC 4.2.1.59), no gene assigned.
- 11-methyl-trans-dodec-2-enoyl-ACP + H+ + NADH => 11-methyl-dodecanoyl-ACP + NAD+ in the cytosol. 11-methyl-trans-dodec-2-enoyl-ACPNAD+ oxidoreductase (A-specific) (EC 1.3.1.9), encoded by B761_RS0110815.
- 2-methylbutanoyl-ACP,2-methylbutyryl-ACP + H+ + Malonyl-[acyl-carrier protein] => 4-methyl-3-oxo-hexanoyl-ACP + acyl carrier protein + CO2 in the cytosol. 4-methyl-3-oxo-hexanoyl-ACPmalonyl-[acyl-carrier-protein] C-acyltransferase (decarboxylating) (EC 2.3.1.41), encoded by B761_RS0107525 and unknown gene.
- 4-methyl-3-oxo-hexanoyl-ACP + H+ + NADPH <=> 4-methyl-3-hydroxy-hexanoyl-ACP + NADP+ in the cytosol. 4-methyl-3-oxo-hexanoyl-ACPNADP+ oxidoreductase (EC 1.1.1.100), encoded by B761_RS0100275 or B761_RS0103695 or B761_RS0106755 or B761_RS0106825 or B761_RS0110535.
- 4-methyl-3-hydroxy-hexanoyl-ACP => 4-methyl-trans-hex-2-enoyl-ACP + H2O in the cytosol. 4-methyl-3-hydroxy-hexanoyl-ACP hydro-lyase (EC 4.2.1.59), no gene assigned.
- 4-methyl-trans-hex-2-enoyl-ACP + H+ + NADH => 4-methyl-hexanoyl-ACP + NAD+ in the cytosol. 4-methyl-trans-hex-2-enoyl-ACPNAD+ oxidoreductase (A-specific) (EC 1.3.1.9), encoded by B761_RS0110815.
- 4-methyl-hexanoyl-ACP + H+ + Malonyl-[acyl-carrier protein] => 6-methyl-3-oxo-octanoyl-ACP + acyl carrier protein + CO2 in the cytosol. 4-methyl-hexanoyl-ACPmalonyl-[acyl-carrier-protein] C-acyltransferase (decarboxylating) (EC 2.3.1.41), encoded by B761_RS0107525 and unknown gene.
- 6-methyl-3-oxo-octanoyl-ACP + H+ + NADPH <=> 6-methyl-3-hydroxy-octanoyl-ACP + NADP+ in the cytosol. 6-methyl-3-oxo-octanoyl-ACPNADP+ oxidoreductase (EC 1.1.1.100), encoded by B761_RS0103695 or B761_RS0100275 or B761_RS0110535 or B761_RS0106825 or B761_RS0106755.
- 6-methyl-3-hydroxy-octanoyl-ACP => 6-methyl-trans-oct-2-enoyl-ACP + H2O in the cytosol. 6-methyl-3-hydroxy-octanoyl-ACP hydro-lyase (EC 4.2.1.59), no gene assigned.
- 6-methyl-trans-oct-2-enoyl-ACP + H+ + NADH => 6-methyl-octanoyl-ACP + NAD+ in the cytosol. 6-methyl-trans-oct-2-enoyl-ACPNAD+ oxidoreductase (A-specific) (EC 1.3.1.9), encoded by B761_RS0110815.
- 6-methyl-octanoyl-ACP + H+ + Malonyl-[acyl-carrier protein] => 8-methyl-3-oxo-decanoyl-ACP + acyl carrier protein + CO2 in the cytosol. 6-methyl-octanoyl-ACPmalonyl-[acyl-carrier-protein] C-acyltransferase (decarboxylating) (EC 2.3.1.41), encoded by unknown gene and B761_RS0107525.
- 8-methyl-3-oxo-decanoyl-ACP + H+ + NADPH <=> 8-methyl-3-hydroxy-decanoyl-ACP + NADP+ in the cytosol. 8-methyl-3-oxo-decanoyl-ACPNADP+ oxidoreductase (EC 1.1.1.100), encoded by B761_RS0106755 or B761_RS0106825 or B761_RS0110535 or B761_RS0103695 or B761_RS0100275.
- 8-methyl-3-hydroxy-decanoyl-ACP => 8-methyl-trans-dec-2-enoyl-ACP + H2O in the cytosol. 8-methyl-3-hydroxy-decanoyl-ACP hydro-lyase (EC 4.2.1.59), no gene assigned.
- 8-methyl-trans-dec-2-enoyl-ACP + H+ + NADH => 8-methyl-decanoyl-ACP + NAD+ in the cytosol. 8-methyl-trans-dec-2-enoyl-ACPNAD+ oxidoreductase (A-specific) (EC 1.3.1.9), encoded by B761_RS0110815.
- 8-methyl-decanoyl-ACP + H+ + Malonyl-[acyl-carrier protein] => 10-methyl-3-oxo-dodecanoyl-ACP + acyl carrier protein + CO2 in the cytosol. 8-methyl-decanoyl-ACPmalonyl-[acyl-carrier-protein] C-acyltransferase (decarboxylating) (EC 2.3.1.41), encoded by B761_RS0107525 and unknown gene.
- 10-methyl-3-oxo-dodecanoyl-ACP + H+ + NADPH <=> 10-methyl-3-hydroxy-dodecanoyl-ACP + NADP+ in the cytosol. 10-methyl-3-oxo-dodecanoyl-ACPNADP+ oxidoreductase (EC 1.1.1.100), encoded by B761_RS0106755 or B761_RS0106825 or B761_RS0110535 or B761_RS0100275 or B761_RS0103695.
- 10-methyl-3-hydroxy-dodecanoyl-ACP => 10-methyl-trans-dodec-2-enoyl-ACP + H2O in the cytosol. 10-methyl-3-hydroxy-dodecanoyl-ACP hydro-lyase (EC 4.2.1.59), no gene assigned.
- 10-methyl-trans-dodec-2-enoyl-ACP + H+ + NADH => 10-methyl-dodecanoyl-ACP + NAD+ in the cytosol. 10-methyl-trans-dodec-2-enoyl-ACPNAD+ oxidoreductase (A-specific) (EC 1.3.1.9), encoded by B761_RS0110815.
- 4-methyl-pentanoyl-ACP + H+ + Malonyl-[acyl-carrier protein] => 6-methyl-3-oxo-heptanoyl-ACP + acyl carrier protein + CO2 in the cytosol. 4-methyl-pentanoyl-ACPmalonyl-[acyl-carrier-protein] C-acyltransferase (decarboxylating) (EC 2.3.1.41), encoded by B761_RS0107525 and unknown gene.
- 6-methyl-3-oxo-heptanoyl-ACP + H+ + NADPH <=> 6-methyl-3-hydroxy-heptanoyl-ACP + NADP+ in the cytosol. 6-methyl-3-oxo-heptanoyl-ACPNADP+ oxidoreductase (EC 1.1.1.100), encoded by B761_RS0100275 or B761_RS0103695 or B761_RS0106825 or B761_RS0110535 or B761_RS0106755.
- Butyryl-ACP (n-C4:0ACP) + H+ + Malonyl-[acyl-carrier protein] => 3-Oxohexanoyl-[acyl-carrier protein] + acyl carrier protein + CO2 in the cytosol. 3-oxoacyl-[acyl-carrier-protein] synthase (n-C6:0) (EC 2.3.1.41), encoded by (B761_RS0107525 and unknown gene) or (B761_RS0105900 or B761_RS0104420).
- 3-Oxohexanoyl-[acyl-carrier protein] + H+ + NADPH <=> (R)-3-Hydroxyhexanoyl-[acyl-carrier protein] + NADP+ in the cytosol. 3-oxoacyl-[acyl-carrier-protein] reductase (n-C6:0) (EC 1.1.1.100), encoded by B761_RS0106755 or B761_RS0106825 or B761_RS0110535 or B761_RS0103695 or B761_RS0100275.
- (R)-3-Hydroxyhexanoyl-[acyl-carrier protein] => H2O + trans-Hex-2-enoyl-[acyl-carrier protein] in the cytosol. 3-hydroxyacyl-[acyl-carrier-protein] dehydratase (n-C6:0) (EC 4.2.1.59), no gene assigned.
- H+ + NADH + trans-Hex-2-enoyl-[acyl-carrier protein] => Hexanoyl-ACP (n-C6:0ACP) + NAD+ in the cytosol. enoyl-[acyl-carrier-protein] reductase (NADH) (n-C6:0) (EC 1.3.1.9), encoded by B761_RS0110815.
- H+ + Hexanoyl-ACP (n-C6:0ACP) + Malonyl-[acyl-carrier protein] => 3-Oxooctanoyl-[acyl-carrier protein] + acyl carrier protein + CO2 in the cytosol. 3-oxoacyl-[acyl-carrier-protein] synthase (n-C8:0) (EC 2.3.1.41), encoded by (B761_RS0107525 and unknown gene) or (B761_RS0104420 or B761_RS0105900).
- 3-Oxooctanoyl-[acyl-carrier protein] + H+ + NADPH <=> (R)-3-Hydroxyoctanoyl-[acyl-carrier protein] + NADP+ in the cytosol. 3-oxoacyl-[acyl-carrier-protein] reductase (n-C8:0) (EC 1.1.1.100), encoded by B761_RS0103695 or B761_RS0100275 or B761_RS0110535 or B761_RS0106825 or B761_RS0106755.
- (R)-3-Hydroxyoctanoyl-[acyl-carrier protein] => H2O + trans-Oct-2-enoyl-[acyl-carrier protein] in the cytosol. 3-hydroxyacyl-[acyl-carrier-protein] dehydratase (n-C8:0) (EC 4.2.1.59), no gene assigned.
- H+ + NADH + trans-Oct-2-enoyl-[acyl-carrier protein] => NAD+ + Octanoyl-ACP (n-C8:0ACP) in the cytosol. enoyl-[acyl-carrier-protein] reductase (NADH) (n-C8:0) (EC 1.3.1.9), encoded by B761_RS0110815.
- 6-methyl-heptanoyl-ACP + H+ + Malonyl-[acyl-carrier protein] => 8-methyl-3-oxo-nonanoyl-ACP + acyl carrier protein + CO2 in the cytosol. 6-methyl-heptanoyl-ACPmalonyl-[acyl-carrier-protein] C-acyltransferase (decarboxylating) (EC 2.3.1.41), encoded by B761_RS0107525 and unknown gene.
- 8-methyl-3-oxo-nonanoyl-ACP + H+ + NADPH <=> 8-methyl-3-hydroxy-nonanoyl-ACP + NADP+ in the cytosol. 8-methyl-3-oxo-nonanoyl-ACPNADP+ oxidoreductase (EC 1.1.1.100), encoded by B761_RS0106755 or B761_RS0110535 or B761_RS0106825 or B761_RS0103695 or B761_RS0100275.
- 8-methyl-nonanoyl-ACP + H+ + Malonyl-[acyl-carrier protein] => 10-methyl-3-oxo-undecanoyl-ACP + acyl carrier protein + CO2 in the cytosol. 8-methyl-nonanoyl-ACPmalonyl-[acyl-carrier-protein] C-acyltransferase (decarboxylating) (EC 2.3.1.41), encoded by unknown gene and B761_RS0107525.
- 10-methyl-3-oxo-undecanoyl-ACP + H+ + NADPH <=> 10-methyl-3-hydroxy-undecanoyl-ACP + NADP+ in the cytosol. 10-methyl-3-oxo-undecanoyl-ACPNADP+ oxidoreductase (EC 1.1.1.100), encoded by B761_RS0106755 or B761_RS0106825 or B761_RS0110535 or B761_RS0103695 or B761_RS0100275.
- Acetyl-ACP + H+ + Malonyl-[acyl-carrier protein] => acyl carrier protein + Acetoacetyl-ACP + CO2 in the cytosol. beta-ketoacyl-ACP synthase (EC 2.3.1.41), encoded by (B761_RS0107525 and unknown gene) or (B761_RS0104420 or B761_RS0105900).
- Acetoacetyl-ACP + H+ + NADPH <=> (3R)-3-Hydroxyacyl-[acyl-carrier protein] + NADP+ in the cytosol. 3-oxoacyl-[acyl-carrier-protein] reductase (n-C4:0) (EC 1.1.1.100), encoded by B761_RS0106825 or B761_RS0110535 or B761_RS0106755 or B761_RS0103695 or B761_RS0100275.
- (3R)-3-Hydroxyacyl-[acyl-carrier protein] => But-2-enoyl-[acyl-carrier protein] + H2O in the cytosol. 3-hydroxyacyl-[acyl-carrier-protein] dehydratase (n-C4:0) (EC 4.2.1.59), no gene assigned.
- But-2-enoyl-[acyl-carrier protein] + H+ + NADH => Butyryl-ACP (n-C4:0ACP) + NAD+ in the cytosol. enoyl-[acyl-carrier-protein] reductase (NADH) (n-C4:0) (EC 1.3.1.9), encoded by B761_RS0110815.
- 12-methyl-trans-tridec-2-enoyl-ACP + H+ + NADH => 12-methyl-tridecanoyl-ACP + NAD+ in the cytosol. 12-methyl-trans-tridec-2-enoyl-ACPNAD+ oxidoreductase (A-specific) (EC 1.3.1.9), encoded by B761_RS0110815.
- 14-methyl-trans-pentadec-2-enoyl-ACP + H+ + NADH => 14-methyl-pentadecanoyl-ACP + NAD+ in the cytosol. 14-methyl-trans-pentadec-2-enoyl-ACPNAD+ oxidoreductase (A-specific) (EC 1.3.1.9), encoded by B761_RS0110815.
- H+ + NADH + trans-Hexadec-2-enoyl-[acyl-carrier protein] => NAD+ + Palmitoyl-ACP (n-C16:0ACP) in the cytosol. enoyl-[acyl-carrier-protein] reductase (NADH) (n-C16:0) (EC 1.3.1.9), encoded by B761_RS0110815.
- 4-methyl-trans-pent-2-enoyl-ACP + H+ + NADH => 4-methyl-pentanoyl-ACP + NAD+ in the cytosol. 4-methyl-trans-pent-2-enoyl-ACPNAD+ oxidoreductase (A-specific) (EC 1.3.1.9), encoded by B761_RS0110815.
- 6-methyl-trans-hept-2-enoyl-ACP + H+ + NADH => 6-methyl-heptanoyl-ACP + NAD+ in the cytosol. 6-methyl-trans-hept-2-enoyl-ACPNAD+ oxidoreductase (A-specific) (EC 1.3.1.9), encoded by B761_RS0110815.
- 8-methyl-trans-non-2-enoyl-ACP + H+ + NADH => 8-methyl-nonanoyl-ACP + NAD+ in the cytosol. 8-methyl-trans-non-2-enoyl-ACPNAD+ oxidoreductase (A-specific) (EC 1.3.1.9), encoded by B761_RS0110815.
- 2-Methylprop-2-enoyl-CoA + H2O => (S)-3-Hydroxyisobutyryl-CoA in the cytosol. 3-hydroxyacyl-CoA dehydratase (3-hydroxyisobutyryl-CoA) (EC 4.2.1.17), encoded by B761_RS0119640 or B761_RS0105095 or B761_RS0113375 or B761_RS0111430 or B761_RS0105050.
- 2-methylcrotonoyl-CoA(4-) + H2O <=> (2S,3S)-3-hydroxy-2-methylbutanoyl-CoA(4-) in the cytosol. 2-Methylprop-2-enoyl-CoA (2-Methylbut-2-enoyl-CoA) (EC 4.2.1.17), encoded by (B761_RS0119640 or B761_RS0105095 or B761_RS0111430 or B761_RS0105050 or B761_RS0113375) or B761_RS0109605.
- (2S,3S)-3-hydroxy-2-methylbutanoyl-CoA(4-) + NAD+ <=> 2-methylacetoacetyl-CoA(4-) + H+ + NADH in the cytosol. 3-hydroxyacyl-CoA dehydrogenase (2-Methylacetoacetyl-CoA) (EC 1.1.1.35), encoded by (B761_RS0113350 or B761_RS0105175 or B761_RS0109605 or B761_RS0119640 or B761_RS0109205) and B761_RS0109605.
- ATP + CoA + tetradecanoate (n-C14:0) => AMP + Diphosphate + Tetradecanoyl-CoA (n-C14:0CoA) in the cytosol. Fatty-Acid- Coenzyme A Ligase (Tetradecanoate) (EC 6.2.1.3), encoded by B761_RS0113250 or B761_RS0119170 or B761_RS0117535.
- ATP + CoA + Hexadecanoate (n-C16:0) => AMP + Palmitoyl-CoA (n-C16:0CoA) + Diphosphate in the cytosol. C160 Fatty Acid Activation (EC 6.2.1.3), encoded by B761_RS0113250 or B761_RS0119170 or B761_RS0117535.
- ATP + CoA + Hexadecenoate (n-C16:1) <=> AMP + Hexadecenoyl-CoA (n-C16:1CoA) + Diphosphate in the cytosol. Fatty-Acid- Coenzyme A Ligase (Hexadecenoate), encoded by B761_RS0113250 or B761_RS0119170 or B761_RS0117535.
- ATP + CoA + octadecanoate (n-C18:0) => AMP + Diphosphate + Stearoyl-CoA (n-C18:0CoA) in the cytosol. C180 Fatty Acid Activation (EC 6.2.1.3), encoded by B761_RS0113250 or B761_RS0119170 or B761_RS0117535.
- ATP + CoA + octadecenoate (n-C18:1) => AMP + Octadecenoyl-CoA (n-C18:1CoA) + Diphosphate in the cytosol. C181 Fatty Acid Activation (EC 6.2.1.3), encoded by B761_RS0117535 or B761_RS0119170 or B761_RS0113250.
- ATP + CoA + Fatty acid (Anteiso-C15:0) <=> fa4coa,Anteiso-C15:0 CoA Anteisopentadecanoyl-CoA + AMP + Diphosphate in the cytosol. fatty-acid--CoA ligase (ANTEISO15) (EC 6.2.1.3), encoded by B761_RS0113250 or B761_RS0119170 or B761_RS0117535.
- ATP + CoA + Fatty acid (Anteiso-C17:0) <=> fa12coa,Anteiso-C17:0 CoA Anteisoheptadecanoyl-CoA + AMP + Diphosphate in the cytosol. fatty-acid--CoA ligase (ANTEISO17) (EC 6.2.1.3), encoded by B761_RS0117535 or B761_RS0119170 or B761_RS0113250.
- ATP + CoA + Fatty acid (Iso-C14:0) <=> AMP + fa1coa,Iso-C14:0 CoA Isotetradecanoyl-CoA + Diphosphate in the cytosol. fatty-acid--CoA ligase (ISO14) (EC 6.2.1.3), encoded by B761_RS0113250 or B761_RS0117535 or B761_RS0119170.
- ATP + CoA + Fatty acid (Iso-C15:0) <=> AMP + fa3coa,Iso-C15:0 CoA Isopentadecanoyl-CoA + Diphosphate in the cytosol. fatty-acid--CoA ligase (ISO15) (EC 6.2.1.3), encoded by B761_RS0113250 or B761_RS0119170 or B761_RS0117535.
- ATP + CoA + Fatty acid (iso-C16:0) <=> AMP + fa6coa,Iso-C16:0 CoA Isohexadecanoyl-CoA + Diphosphate in the cytosol. fatty-acid--CoA ligase (ISO16) (EC 6.2.1.3), encoded by B761_RS0113250 or B761_RS0119170 or B761_RS0117535.
- ATP + CoA + Fatty acid (Iso-C17:0) <=> AMP + fa11coa, Iso-C17:0 CoA Isoheptadecanoyl-CoA + Diphosphate in the cytosol. fatty-acid--CoA ligase (ISO17) (EC 6.2.1.3), encoded by B761_RS0119170 or B761_RS0117535 or B761_RS0113250.
- Acetoacetyl-CoA + H+ + NADH <=> (S)-3-hydroxybutanoyl-CoA(4-) + NAD+ in the cytosol. 3-hydroxyacyl-CoA dehydrogenase (acetoacetyl-CoA) (EC 1.1.1.35), encoded by B761_RS0109605 and (B761_RS0109205 or B761_RS0113350 or B761_RS0105175 or B761_RS0109605 or B761_RS0119640).
- (S)-3-hydroxybutanoyl-CoA(4-) <=> crotonoyl-CoA(4-) + H2O in the cytosol. 3-hydroxyacyl-CoA dehydratase (3-hydroxybutanoyl-CoA) (EC 4.2.1.17), encoded by B761_RS0113375 or B761_RS0111430 or B761_RS0105050 or B761_RS0119640 or B761_RS0105095.
- 3-Oxohexanoyl-CoA + H+ + NADH <=> (S)-3-Hydroxyhexanoyl-CoA + NAD+ in the cytosol. 3-hydroxyacyl-CoA dehydrogenase (3-oxohexanoyl-CoA) (EC 1.1.1.35), encoded by (B761_RS0119640 or B761_RS0109605 or B761_RS0105175 or B761_RS0113350 or B761_RS0109205) and B761_RS0109605.
- 3-Oxooctanoyl-CoA + H+ + NADH <=> (S)-3-Hydroxyoctanoyl-CoA + NAD+ in the cytosol. 3-hydroxyacyl-CoA dehydrogenase (3-oxooctanoyl-CoA) (EC 1.1.1.35), encoded by B761_RS0109605 and (B761_RS0109205 or B761_RS0105175 or B761_RS0119640 or B761_RS0109605 or B761_RS0113350).
- (S)-3-Hydroxyoctanoyl-CoA <=> H2O + trans-Oct-2-enoyl-CoA in the cytosol. 3-hydroxyacyl-CoA dehydratase (3-hydroxyoctanoyl-CoA) (EC 4.2.1.17), encoded by B761_RS0105050 or B761_RS0111430 or B761_RS0113375 or B761_RS0105095 or B761_RS0119640.
- H+ + NADH + trans-Oct-2-enoyl-CoA => NAD+ + Octanoyl-CoA (n-C8:0CoA) in the cytosol. acyl-CoA dehydrogenase (octanoyl-CoA), reversed (EC 1.3.8.7, 1.3.8.8), encoded by B761_RS0112720 or B761_RS0118210 or B761_RS0105795 or B761_RS0106920 or B761_RS0115545 or B761_RS0105015.
- 3-Oxodecanoyl-CoA + H+ + NADH <=> (S)-3-Hydroxydecanoyl-CoA + NAD+ in the cytosol. 3-hydroxyacyl-CoA dehydrogenase (3-oxodecanoyl-CoA) (EC 1.1.1.35), encoded by (B761_RS0109205 or B761_RS0109605 or B761_RS0119640 or B761_RS0105175 or B761_RS0113350) and B761_RS0109605.
- (S)-3-Hydroxydecanoyl-CoA <=> trans-Dec-2-enoyl-CoA + H2O in the cytosol. 3-hydroxyacyl-CoA dehydratase (3-hydroxydecanoyl-CoA) (EC 4.2.1.17), encoded by B761_RS0105095 or B761_RS0119640 or B761_RS0105050 or B761_RS0111430 or B761_RS0113375.
- trans-Dec-2-enoyl-CoA + H+ + NADH => Decanoyl-CoA (n-C10:0CoA) + NAD+ in the cytosol. acyl-CoA dehydrogenase (decanoyl-CoA), reversed (EC 1.3.8.7, 1.3.8.8), encoded by B761_RS0105795 or B761_RS0112720 or B761_RS0118210 or B761_RS0105015 or B761_RS0115545 or B761_RS0106920.
- 3-Oxododecanoyl-CoA + H+ + NADH <=> (S)-3-Hydroxydodecanoyl-CoA + NAD+ in the cytosol. 3-hydroxyacyl-CoA dehydrogenase (3-oxododecanoyl-CoA) (EC 1.1.1.35), encoded by (B761_RS0113350 or B761_RS0109605 or B761_RS0119640 or B761_RS0105175 or B761_RS0109205) and B761_RS0109605.
- (S)-3-Hydroxydodecanoyl-CoA <=> trans-Dodec-2-enoyl-CoA + H2O in the cytosol. 3-hydroxyacyl-CoA dehydratase (3-hydroxydodecanoyl-CoA) (EC 4.2.1.17), encoded by B761_RS0105095 or B761_RS0119640 or B761_RS0113375 or B761_RS0105050 or B761_RS0111430.
- trans-Dodec-2-enoyl-CoA + H+ + NADH => Dodecanoyl-CoA (n-C12:0CoA) + NAD+ in the cytosol. acyl-CoA dehydrogenase (dodecanoyl-CoA), reversed (EC 1.3.8.7, 1.3.8.8), encoded by B761_RS0105015 or B761_RS0115545 or B761_RS0106920 or B761_RS0118210 or B761_RS0112720 or B761_RS0105795.
- 3-Oxotetradecanoyl-CoA + H+ + NADH <=> (S)-3-Hydroxytetradecanoyl-CoA + NAD+ in the cytosol. 3-hydroxyacyl-CoA dehydrogenase (3-oxotetradecanoyl-CoA) (EC 1.1.1.35), encoded by (B761_RS0105175 or B761_RS0119640 or B761_RS0109605 or B761_RS0113350 or B761_RS0109205) and B761_RS0109605.
- (S)-3-Hydroxytetradecanoyl-CoA <=> H2O + trans-Tetradec-2-enoyl-CoA in the cytosol. 3-hydroxyacyl-CoA dehydratase (3-hydroxytetradecanoyl-CoA) (EC 4.2.1.17), encoded by B761_RS0111430 or B761_RS0105050 or B761_RS0113375 or B761_RS0119640 or B761_RS0105095.
- H+ + NADH + trans-Tetradec-2-enoyl-CoA => NAD+ + Tetradecanoyl-CoA (n-C14:0CoA) in the cytosol. acyl-CoA dehydrogenase (tetradecanoyl-CoA), reversed (EC 1.3.8.7, 1.3.8.8), encoded by B761_RS0105015 or B761_RS0115545 or B761_RS0106920 or B761_RS0112720 or B761_RS0118210 or B761_RS0105795.
- 3-oxopalmitoyl-CoA(4-) + H+ + NADH <=> (S)-3-Hydroxyhexadecanoyl-CoA + NAD+ in the cytosol. 3-hydroxyacyl-CoA dehydrogenase (3-oxohexadecanoyl-CoA) (EC 1.1.1.35), encoded by B761_RS0109605 and (B761_RS0109205 or B761_RS0113350 or B761_RS0109605 or B761_RS0119640 or B761_RS0105175).
- (S)-3-Hydroxyhexadecanoyl-CoA <=> H2O + trans-Hexadec-2-enoyl-CoA in the cytosol. 3-hydroxyacyl-CoA dehydratase (3-hydroxyhexadecanoyl-CoA) (EC 4.2.1.17), encoded by B761_RS0105095 or B761_RS0119640 or B761_RS0105050 or B761_RS0111430 or B761_RS0113375.
- H+ + trans-Hexadec-2-enoyl-CoA + NADH => NAD+ + Palmitoyl-CoA (n-C16:0CoA) in the cytosol. acyl-CoA dehydrogenase (hexadecanoyl-CoA), irreversible (EC 1.3.8.7, 1.3.8.8), encoded by B761_RS0105015 or B761_RS0106920 or B761_RS0115545 or B761_RS0105795 or B761_RS0112720 or B761_RS0118210.
- (3S)-3-Hydroxyadipyl-CoA + NAD+ => H+ + NADH + 3-Oxoadipyl-CoA in the cytosol. 3-hydroxyadipyl-CoA dehydrogenase (NADH) (EC 1.1.1.35), encoded by (B761_RS0109205 or B761_RS0105175 or B761_RS0119640 or B761_RS0109605 or B761_RS0113350) and B761_RS0109605.

Genes: B761_RS0106755, B761_RS0110535, B761_RS0106825, B761_RS0103695, B761_RS0100275, B761_RS0107525, B761_RS0105900, B761_RS0104420, B761_RS0112720, B761_RS0118210, B761_RS0105795, B761_RS0106920, B761_RS0115545, B761_RS0105015, B761_RS0110815, B761_RS0113375, B761_RS0111430, B761_RS0105050, B761_RS0119640, B761_RS0105095, B761_RS0109605, B761_RS0113250, B761_RS0119170, B761_RS0117535, B761_RS0109205, B761_RS0113350, B761_RS0105175